Aminoacyl-tRNA biosynthesis in [Clostridium] sp. CAG:343 (metagenomic species pangenome msp_0586)
Subsystem of Gut microbiome atlas model msp_0586, a genome-scale metabolic model of [Clostridium] sp. CAG:343 (metagenomic species pangenome msp_0586). It holds 16 reactions.
The model file names no subsystems; reactions are grouped by the subsystem or pathway that their identifiers have in BiGG, VMH, KEGG or MetaCyc, so a group may be only a fragment of its pathway.

1. L-Tyrosine:tRNA(Tyr) ligase (AMP-forming), EC 6.1.1.1
   ATP + H+ + L-Tyrosine + tRNA(Tyr) => PPi + AMP + L-Tyrosyl-tRNA(Tyr)  (cytosol)

2. L-Alanine:tRNA(Ala) ligase (AMP-forming), EC 6.1.1.7
   ATP + L-Alanine + H+ + tRNA(Ala) => PPi + AMP + L-Alanyl-tRNA  (cytosol)

3. L-Arginine:tRNA(Arg) ligase (AMP-forming), EC 6.1.1.19
   ATP + L-Arginine + H+ + tRNA(Arg) => PPi + AMP + L-Arginyl-tRNA  (cytosol)

4. L-Cysteine:tRNA(Cys) ligase (AMP-forming), EC 6.1.1.16
   ATP + H+ + L-Cysteine + tRNA(Cys) => PPi + AMP + L-Cysteinyl-tRNA(Cys)  (cytosol)

5. Glycine:tRNA(Gly) ligase (AMP-forming), EC 6.1.1.14
   ATP + Glycine + H+ + tRNA(Gly) => PPi + AMP + Glycyl-tRNA(Gly)  (cytosol)

6. L-Histidine:tRNA(His) ligase (AMP-forming), EC 6.1.1.21
   ATP + H+ + L-Histidine + tRNA(His) => PPi + AMP + L-Histidyl-tRNA(His)  (cytosol)

7. L-Isoleucine:tRNA(Ile) ligase (AMP-forming), EC 6.1.1.5
   ATP + H+ + L-Isoleucine + tRNA(Ile) => PPi + AMP + L-Isoleucyl-tRNA(Ile)  (cytosol)

8. L-Leucine:tRNA(Leu) ligase (AMP-forming), EC 6.1.1.4
   ATP + H+ + L-Leucine + tRNA(Leu) => PPi + AMP + L-Leucyl-tRNA  (cytosol)

9. L-Methionine:tRNAMet ligase (AMP-forming), EC 6.1.1.10
   ATP + L-Methionine + H+ + tRNA(Met) => PPi + AMP + L-Methionyl-tRNA  (cytosol)

10. L-Phenylalanine:tRNA(Ala) ligase (AMP-forming), EC 6.1.1.20
   ATP + L-Phenylalanine + H+ + tRNA(Phe) => PPi + AMP + L-Phenylalanyl-tRNA(Phe)  (cytosol)

11. L-Proline:tRNA(Pro) ligase (AMP-forming), EC 6.1.1.15
   ATP + H+ + L-Proline + tRNA(Pro) => PPi + AMP + L-Prolyl-tRNA(Pro)  (cytosol)

12. L-Serine:tRNA(Ser) ligase (AMP-forming), EC 6.1.1.11
   ATP + L-Serine + tRNA(Ser) => PPi + AMP + L-Seryl-tRNA(Ser)  (cytosol)

13. L-Threonine:tRNA(Thr) ligase (AMP-forming), EC 6.1.1.3
   ATP + L-Threonine + tRNA(Thr) => PPi + AMP + L-Threonyl-tRNA(Thr)  (cytosol)

14. L-Tryptophan -tRNA(Trp) ligase (AMP-forming), EC 6.1.1.2
   ATP + L-Tryptophan + H+ + tRNA(Trp) => PPi + AMP + L-Tryptophanyl-tRNA(Trp)  (cytosol)

15. L-Valine:tRNAVal ligase (AMP-forming), EC 6.1.1.9
   ATP + H+ + L-Valine + tRNA(Val) => PPi + AMP + L-Valyl-tRNA(Val)  (cytosol)

16. L-Aspartate:tRNA(Asp) ligase (AMP-forming), EC 6.1.1.12, 6.1.1.23
   ATP + L-Aspartate + H+ + tRNA(Asp) => PPi + AMP + L-Aspartyl-tRNA(Asp)  (cytosol)